AGORA2 Bacteroides vulgatus ERR2230079: Terpenoid backbone biosynthesis
Organism: Bacteroides vulgatus ERR2230079
12 reactions and 9 genes.

reaction | equation | compartment | EC | gene rule | PMID
DXPS: 1-deoxy-D-xylulose 5-phosphate synthase | Glyceraldehyde 3-phosphate + H+ + Pyruvate => CO2 + 1-deoxy-D-xylulose 5-phosphate | cytosol | 4.1.3.37 | ERR2230079.contigs.RAST.CDS.3240 or ERR2230079.contigs.RAST.CDS.2548 | -
DXPRIr: 1-deoxy-D-xylulose reductoisomerase, reversible | 1-deoxy-D-xylulose 5-phosphate + H+ + NADPH <=> 2-C-methyl-D-erythritol 4-phosphate + NADP+ | cytosol | 1.1.1.267 | ERR2230079.contigs.RAST.CDS.2795 | -
MEPCT: 2-C-methyl-D-erythritol 4-phosphate cytidylyltransferase | 2-C-methyl-D-erythritol 4-phosphate + CTP + H+ => 4-(cytidine 5-diphospho)-2-C-methyl-D-erythritol + Diphosphate | cytosol | 2.7.7.60 | ERR2230079.contigs.RAST.CDS.2330 or ERR2230079.contigs.RAST.CDS.339 | -
CDPMEK: 4-(cytidine 5-diphospho)-2-C-methyl-D-erythritol kinase | 4-(cytidine 5-diphospho)-2-C-methyl-D-erythritol + ATP => 2-phospho-4-(cytidine 5-diphospho)-2-C-methyl-D-erythritol + ADP + H+ | cytosol | 2.7.1.148 | ERR2230079.contigs.RAST.CDS.259 | -
MECDPS: 2-C-methyl-D-erythritol 2,4-cyclodiphosphate synthase | 2-phospho-4-(cytidine 5-diphospho)-2-C-methyl-D-erythritol => 2-C-methyl-D-erythritol 2,4-cyclodiphosphate + CMP | cytosol | 4.6.1.12 | ERR2230079.contigs.RAST.CDS.2808 | -
MECDPDH2: 2C-methyl-D-erythritol 2,4 cyclodiphosphate dehydratase | 2-C-methyl-D-erythritol 2,4-cyclodiphosphate + NADH => 1-hydroxy-2-methyl-2-(E)-butenyl 4-diphosphate + H2O + NAD+ | cytosol | 1.17.7.1 | ERR2230079.contigs.RAST.CDS.608 | -
DMPPS: 1-hydroxy-2-methyl-2-(E)-butenyl 4-diphosphate reductase (dmpp) | 1-hydroxy-2-methyl-2-(E)-butenyl 4-diphosphate + H+ + NADH => Dimethylallyl diphosphate + H2O + NAD+ | cytosol | 1.17.1.2 | ERR2230079.contigs.RAST.CDS.380 | -
DMPPS2r: 4-hydroxy-3-methylbut-2-enyl diphosphate reductase (NADP), reversible | 1-hydroxy-2-methyl-2-(E)-butenyl 4-diphosphate + H+ + NADPH <=> Dimethylallyl diphosphate + H2O + NADP+ | cytosol | 1.17.1.2 | ERR2230079.contigs.RAST.CDS.380 | -
IPDPS: 1-hydroxy-2-methyl-2-(E)-butenyl 4-diphosphate reductase (ipdp) | 1-hydroxy-2-methyl-2-(E)-butenyl 4-diphosphate + H+ + NADH => H2O + Isopentenyl diphosphate + NAD+ | cytosol | 1.17.1.2 | ERR2230079.contigs.RAST.CDS.380 | -
HETT: all-trans-Heptaprenyltransferase | all-trans-Heptaprenyl diphosphate + Isopentenyl diphosphate => all-trans-Octaprenyl diphosphate + Diphosphate | cytosol | 2.5.1.90 | - | -
PREN: prenyl transferase | Farnesyl diphosphate + 4 Isopentenyl diphosphate => all-trans-Heptaprenyl diphosphate + 4 Diphosphate | cytosol | 2.5.1.30 | - | -
IPDPS2: isopentenyl-diphosphateNAD(P)+ oxidoreductase | 1-hydroxy-2-methyl-2-(E)-butenyl 4-diphosphate + H+ + NADPH => H2O + Isopentenyl diphosphate + NADP+ | cytosol | 1.17.1.2 | ERR2230079.contigs.RAST.CDS.380 | -

Genes: ERR2230079.contigs.RAST.CDS.259, ERR2230079.contigs.RAST.CDS.380, ERR2230079.contigs.RAST.CDS.2795, ERR2230079.contigs.RAST.CDS.3240, ERR2230079.contigs.RAST.CDS.2548, ERR2230079.contigs.RAST.CDS.608, ERR2230079.contigs.RAST.CDS.2808, ERR2230079.contigs.RAST.CDS.2330, ERR2230079.contigs.RAST.CDS.339